One subsystem of filtered-Reactions.tbl (DriesClose/Validation-PaRMMoSaHN), a genome-scale metabolic model of an organism or community that the file does not name: 4 reactions and 6 genes.

1. L-Tryptophan:2-oxoglutarate aminotransferase, EC 2.6.1.1, 2.6.1.57, 2.6.1.27
   2-Oxoglutarate + L-Tryptophan <=> L-Glutamate + Indolepyruvate  (cytosol)
   Genes: NOEMGP_12130 or NOEMGP_17970 or NOEMGP_22015

2. 5-Hydroxy-L-tryptophan:2-oxoglutarate aminotransferase, EC 2.6.1.1, 2.6.1.57, 2.6.1.27
   2-Oxoglutarate + 5-Hydroxy-L-tryptophan <=> L-Glutamate + 5-Hydroxyindolepyruvate  (cytosol)
   Genes: NOEMGP_12130 or NOEMGP_17970 or NOEMGP_22015

3. Chorismate pyruvatemutase, EC 5.4.99.5
   Chorismate => Prephenate  (cytosol)
   Genes: NOEMGP_08750

4. Prephenate:NAD+ oxidoreductase(decarboxylating), EC 1.3.1.12
   NAD + Prephenate => CO2 + NADH + p-hydroxyphenylpyruvate  (cytosol)
   Genes: NOEMGP_00020 or NOEMGP_22630

Genes: NOEMGP_12130, NOEMGP_17970, NOEMGP_22015, NOEMGP_08750, NOEMGP_00020, NOEMGP_22630

Subsystem: L-tyrosine biosynthesis I